pectin degradation II in an organism or community that the file does not name
Subsystem of filtered-Reactions.tbl (DriesClose/Validation-PaRMMoSaHN), a genome-scale metabolic model of an organism or community that the file does not name. It holds 4 reactions and 1 gene.

- Glucuronate <-> D-Fructuronate in the cytosol. D-glucuronate aldose-ketose-isomerase (EC 5.3.1.12), encoded by KDHFCO_04510.
- beta-D-Glucuronic acid <-> D-Fructuronate in the cytosol. D-glucuronate aldose-ketose-isomerase (EC 5.3.1.12), encoded by KDHFCO_04510.
- D-Galacturonate <-> D-Tagaturonate in the cytosol. D-Galacturonate aldose-ketose-isomerase (EC 5.3.1.12), encoded by KDHFCO_04510.
- galacturonate <-> D-Tagaturonate in the cytosol. D-Galacturonate aldose-ketose-isomerase (EC 5.3.1.12), encoded by KDHFCO_04510.